Cardiolipin Biosynthesis CL(8:0/i-15:0/i-21:0/24:0) (SMP0395891)

Organism: Homo sapiens
Category: Metabolite Pathway / Metabolic

Reactions among these elements:
1. Dihydroxyacetone phosphate + NADH => Glycerol 3-phosphate + NAD; enzyme: Glycerol-3-phosphate dehydrogenase [NAD(+)], cytoplasmic (GPD1)
2. Octanoyl-CoA + Glycerol 3-phosphate => Coenzyme A + LysoPA(8:0/0:0); enzyme: Glycerol-3-phosphate acyltransferase (GPAM)
3. LysoPA(8:0/0:0) + Isopentadecanoyl-CoA => Coenzyme A + PA(8:0/i-15:0); enzyme: 1-Acyl-sn-glycerol-3-phosphate acyltransferase epsilon

Proteins:
Glycerol-3-phosphate dehydrogenase [NAD(+)], cytoplasmic (GPD1, P21695); 1-Acyl-sn-glycerol-3-phosphate acyltransferase epsilon (AGPAT5, Q9NUQ2); Phosphatidate cytidylyltransferase 2 (CDS2, O95674); CDP-diacylglycerol--glycerol-3-phosphate 3-phosphatidyltransferase, mitochondrial (PGS1, Q32NB8); Phosphatidylglycerophosphatase and protein-tyrosine phosphatase 1 (PTPMT1, Q8WUK0); Cardiolipin synthase (CRLS1, Q9UJA2); Glycerol-3-phosphate acyltransferase

Genes in the diagram:
GPAM

Metabolites:
Coenzyme A; Cytidine monophosphate; Cytidine triphosphate; Dihydroxyacetone phosphate; Glycerol 3-phosphate; Hydrogen Ion; Isopentadecanoyl-CoA; LysoPA(8:0/0:0); NAD; NADH; Octanoyl-CoA; PA(8:0/i-15:0); PG(16:0/16:0); Phosphate; Pyrophosphate; Water

Summary:
Cardiolipin (CL) is an important component of the inner mitochondrial membrane where it constitutes about 20% of the total lipid composition. It is essential for the optimal function of numerous enzymes that are involved in mitochondrial energy metabolism (Wikipedia). Cardiolipin biosynthesis occurs mainly in the mitochondria, but there also exists an alternative synthesis route for CDP-diacylglycerol that takes place in the endoplasmic reticulum. This second route may supplement this pathway. All membrane-localized enzymes are coloured dark green in the image. First, dihydroxyacetone phosphate (or glycerone phosphate) from glycolysis is used by the cytosolic enzyme glycerol-3-phosphate dehydrogenase [NAD(+)] to synthesize sn-glycerol 3-phosphate. Second, the mitochondrial outer membrane enzyme glycerol-3-phosphate acyltransferase esterifies an acyl-group to the sn-1 position of sn-glycerol 3-phosphate to form 1-acyl-sn-glycerol 3-phosphate (lysophosphatidic acid or LPA). Third, the enzyme 1-acyl-sn-glycerol-3-phosphate acyltransferase converts LPA into phosphatidic acid (PA or 1,2-diacyl-sn-glycerol 3-phosphate) by esterifying an acyl-group to the sn-2 position of the glycerol backbone. PA is then transferred to the inner mitochondrial membrane to continue cardiolipin synthesis. Fourth, magnesium-dependent phosphatidate cytidylyltransferase catalyzes the conversion of PA into CDP-diacylglycerol. Fifth, CDP-diacylglycerol--glycerol-3-phosphate 3-phosphatidyltransferase synthesizes phosphatidylglycerophosphate (PGP). Sixth, phosphatidylglycerophosphatase and protein-tyrosine phosphatase dephosphorylates PGP to form phosphatidylglycerol (PG). Last, cardiolipin synthase catalyzes the synthesis of cardiolipin by transferring a phosphatidyl group from a second CDP-diacylglycerol to PG. It requires a divalent metal cation cofactor.

References:
PMID 16678169, PMID 21173190, PMID 22409430, PMID 16460752, PMID 24549054, PMID 7772607, PMID 14702039, PMID 17974005